One subsystem of Path2Models BMID000000140439, a genome-scale metabolic model of Weeksella virosa (strain ATCC 43766 / DSM 16922 / JCM 21250 / NBRC 16016 / NCTC 11634 / CL345/78): 4 reactions and 9 genes.
The model assigns no subsystems; reactions are grouped by the KEGG pathway of their KEGG reaction, so a group may be only a fragment of its pathway. Arrows are two-way because the pipeline did not curate directions.

1. dTDP-6-deoxy-L-talose:NADP+ 4-oxidoreductase, EC 1.1.1.133, 1.1.1.134
   H(+) + dTDP-4-dehydro-6-deoxy-L-mannose(2-) + NADPH ⇌ NADP(+) + dTDP-6-deoxy-beta-L-mannose  (intracellular)
   Genes: Weevi_1103 or MetaCyc_GHXX_1143_MONOMER

2. dTDP-4-dehydro-6-deoxy-D-glucose 3,5-epimerase, EC 5.1.3.13
   dTDP-4-dehydro-6-deoxy-L-mannose(2-) ⇌ dTDP-4-dehydro-6-deoxy-alpha-D-glucose  (intracellular)
   Genes: Weevi_1104 or MetaCyc_GHXX_1144_MONOMER

3. dTDPglucose 4,6-hydro-lyase, EC 4.2.1.46
   H2O + dTDP-4-dehydro-6-deoxy-alpha-D-glucose ⇌ dTDP-alpha-D-glucose  (intracellular)
   Genes: Weevi_0620 or MetaCyc_GHXX_633_MONOMER

4. dTTP:alpha-D-glucose-1-phosphate thymidylyltransferase, EC 2.7.7.24, 2.7.7.33
   H(+) + diphosphate(3-) + dTDP-alpha-D-glucose ⇌ H(+) + dTTP(3-) + alpha-D-glucose 1-phosphate(2-)  (intracellular)
   Genes: Weevi_0618 or Weevi_1147 or MetaCyc_GHXX_631_MONOMER

Subsystem: Polyketide sugar unit biosynthesis